AGORA2 Streptococcus pneumoniae GA11304: Phenylalanine metabolism
Organism: Streptococcus pneumoniae GA11304
11 reactions and 12 genes.

1. 3-deoxy-D-arabino-heptulosonate 7-phosphate synthetase, EC 4.1.2.15
   D-Erythrose 4-phosphate + H2O + Phosphoenolpyruvate → 2-Dehydro-3-deoxy-D-arabino-heptonate 7-phosphate + phosphate  (cytosol)
   Genes: unknown gene and (SPAR22_RS11790 or SPAR22_RS11785) and unknown gene

2. 3-dehydroquinate synthase, EC 4.2.3.4
   2-Dehydro-3-deoxy-D-arabino-heptonate 7-phosphate → 3-Dehydroquinate + phosphate  (cytosol)
   Genes: SPAR22_RS07175

3. 3-dehydroquinate dehydratase, irreversible, EC 4.2.1.10
   3-Dehydroquinate → 3-Dehydroshikimate + H2O  (cytosol)
   Genes: SPAR22_RS07185

4. shikimate dehydrogenase, EC 1.1.1.25
   3-Dehydroshikimate + H+ + NADPH ⇌ NADP+ + Shikimate  (cytosol)
   Genes: SPAR22_RS07180

5. shikimate kinase, EC 2.7.1.71
   ATP + Shikimate → ADP + H+ + Shikimate 5-phosphate  (cytosol)
   Genes: 760763.3.740_1.peg

6. 3-phosphoshikimate 1-carboxyvinyltransferase, EC 2.5.1.19
   Phosphoenolpyruvate + Shikimate 5-phosphate ⇌ 5-O-(1-Carboxyvinyl)-3-phosphoshikimate + phosphate  (cytosol)
   Genes: 760763.3.741.peg

7. chorismate synthase, EC 4.2.3.5
   5-O-(1-Carboxyvinyl)-3-phosphoshikimate → chorismate + phosphate  (cytosol)
   Genes: 760763.3.744_9.peg

8. chorismate mutase, EC 5.4.99.5
   chorismate → Prephenate  (cytosol)
   Genes: 760763.3.686_10.peg

9. L-arogenate:2-oxoglutarate aminotransferase, EC 2.6.1.57
   L-Arogenate + Oxaloacetate ⇌ L-aspartate + Prephenate  (cytosol)
   Genes: 760763.3.1113_21.peg or 760763.3.20_18.peg

10. prephenate dehydratase, EC 4.2.1.51
   H+ + Prephenate → CO2 + H2O + keto-phenylpyruvate  (cytosol)
   Genes: 760763.3.739_13.peg

11. Phenylalanine Transaminase, EC 2.6.1.1, 2.6.1.42, 2.6.1.5, 2.6.1.57, 2.6.1.58, 2.6.1.9
   2-Oxoglutarate + L-phenylalanine ⇌ L-glutamate + keto-phenylpyruvate  (cytosol)
   Genes: 760763.3.1113_21.peg or 760763.3.20_18.peg